Path2Models BMID000000142362: Tropane, piperidine and pyridine alkaloid biosynthesis
Organism: Neisseria meningitidis serogroup B / serotype 15 (strain H44/76)
2 reactions and 2 genes.
The model assigns no subsystems; reactions are grouped by the KEGG pathway of their KEGG reaction, so a group may be only a fragment of its pathway. Arrows are two-way because the pipeline did not curate directions.

reaction | equation | compartment | EC | gene rule | PMID
MNXR32168_i: L-Phenylalanine:2-oxoglutarate aminotransferase | 2-oxoglutarate + L-phenylalanine <=> keto-phenylpyruvate + L-glutamate | intracellular | 2.6.1.1, 2.6.1.24, 2.6.1.42, 2.6.1.5, 2.6.1.57, 2.6.1.58, 2.6.1.60, 2.6.1.7, 2.6.1.9 | NMBH4476_0543 or NMBH4476_0648 | -
MNXR8072_i: L-phenylalanine:pyruvate aminotransferase | pyruvate + L-phenylalanine <=> keto-phenylpyruvate + L-alanine zwitterion | intracellular | 2.6.1.58 | NMBH4476_0543 or NMBH4476_0648 | -